One subsystem of iJO1366TRFBA (opencobra/cobratoolbox), a genome-scale metabolic model of Escherichia coli str. K-12 substr. MG1655: 3 reactions.
The model file names no subsystems; reactions are grouped by the subsystem or pathway that their identifiers have in BiGG, VMH, KEGG or MetaCyc, so a group may be only a fragment of its pathway.

- acon-T -> acon-C in the cytosol. Aconitate isomerase (spontaneous) (EC 5.3.3.7), no gene assigned.
- acon-C -> acon-T in the cytosol. Aconitate isomerase (spontaneous) (EC 5.3.3.7), no gene assigned.
- acon-T + S-Adenosyl-L-methionine -> E-3-carboxy-2-pentenedioate 6-methyl ester + S-Adenosyl-L-homocysteine in the cytosol. Trans-aconitate methyltransferase (EC 2.1.1.144), no gene assigned.

Subsystem: Alternate Carbon